Path2Models BMID000000140229: Fructose and mannose metabolism
Organism: Corynebacterium diphtheriae (strain VA01)
11 reactions and 19 genes.
The model assigns no subsystems; reactions are grouped by the KEGG pathway of their KEGG reaction, so a group may be only a fragment of its pathway. Arrows are two-way because the pipeline did not curate directions.

1. D-fructose-1,6-bisphosphate D-glyceraldehyde-3-phosphate-lyase (glycerone-phosphate-forming), EC 4.1.2.13
   D-fructofuranose 1,6-bisphosphate(4-) ⇌ D-glyceraldehyde 3-phosphate + glycerone phosphate  (intracellular)
   Genes: CDVA01_1913 or MetaCyc_GHYD_1969_MONOMER

2. D-glyceraldehyde-3-phosphate aldose-ketose-isomerase, EC 5.3.1.1
   glycerone phosphate ⇌ D-glyceraldehyde 3-phosphate  (intracellular)
   Genes: CDVA01_1177 or MetaCyc_GHYD_1212_MONOMER

3. D-Fructose 1-phosphate D-glyceraldehyde-3-phosphate-lyase, EC 4.1.2.13
   D-glyceraldehyde + glycerone phosphate ⇌ D-fructofuranose 1-phosphate(2-)  (intracellular)
   Genes: CDVA01_1913 or MetaCyc_GHYD_1969_MONOMER

4. ATP:D-fructose-1-phosphate 6-phosphotransferase, EC 2.7.1.56
   H(+) + D-fructofuranose 1,6-bisphosphate(4-) + ADP ⇌ ATP + D-fructofuranose 1-phosphate(2-)  (intracellular)
   Genes: CDVA01_1315 or MetaCyc_GHYD_1354_MONOMER

5. ATP:D-fructose-6-phosphate 1-phosphotransferase, EC 2.7.1.11
   H(+) + D-fructofuranose 1,6-bisphosphate(4-) + ADP ⇌ ATP + beta-D-fructofuranose 6-phosphate(2-)  (intracellular)
   Genes: CDVA01_0961 or CDVA01_0812 or MetaCyc_GHYD_987_MONOMER or MetaCyc_GHYD_1354_MONOMER

6. D-Fructose-1,6-bisphosphate 1-phosphohydrolase, EC 3.1.3.11
   H2O + D-fructofuranose 1,6-bisphosphate(4-) ⇌ beta-D-fructofuranose 6-phosphate(2-) + phosphate  (intracellular)
   Genes: CDVA01_0812 or CDVA01_0961 or MetaCyc_GHYD_837_MONOMER

7. D-mannose-6-phosphate aldose-ketose-isomerase, EC 5.3.1.8
   beta-D-fructofuranose 6-phosphate(2-) ⇌ D-mannopyranose 6-phosphate(2-)  (intracellular)
   Genes: CDVA01_0574 or MetaCyc_GHYD_592_MONOMER

8. D-mannose 6-phosphate 1,6-phosphomutase, EC 5.4.2.8
   alpha-D-mannose 1-phosphate(2-) ⇌ D-mannopyranose 6-phosphate(2-)  (intracellular)
   Genes: CDVA01_0173 or CDVA01_0572 or MetaCyc_GHYD_185_MONOMER or MetaCyc_GHYD_467_MONOMER or MetaCyc_GHYD_590_MONOMER

9. diphosphate:D-fructose-6-phosphate 1-phosphotransferase, EC 2.7.1.90
   H(+) + D-fructofuranose 1,6-bisphosphate(4-) + phosphate ⇌ diphosphate(3-) + beta-D-fructofuranose 6-phosphate(2-)  (intracellular)
   Genes: CDVA01_0812 or CDVA01_0961 or MetaCyc_GHYD_987_MONOMER

10. GTP:alpha-D-mannose-1-phosphate guanylyltransferase, EC 2.7.7.13
   H(+) + GTP + alpha-D-mannose 1-phosphate(2-) ⇌ diphosphate(3-) + GDP-alpha-D-mannose  (intracellular)
   Genes: CDVA01_0568 or MetaCyc_GHYD_586_MONOMER

11. GDP:D-mannose-1-phosphate guanylyltransferase, EC 2.7.7.22
   H(+) + GDP-alpha-D-mannose + phosphate ⇌ H(+) + GDP(2-) + alpha-D-mannose 1-phosphate(2-)  (intracellular)
   Genes: CDVA01_0568

Genes: CDVA01_1913, MetaCyc_GHYD_1969_MONOMER, CDVA01_1177, MetaCyc_GHYD_1212_MONOMER, CDVA01_0961, CDVA01_0812, MetaCyc_GHYD_987_MONOMER, MetaCyc_GHYD_1354_MONOMER, MetaCyc_GHYD_837_MONOMER, CDVA01_0574, MetaCyc_GHYD_592_MONOMER, CDVA01_0173, CDVA01_0572, MetaCyc_GHYD_185_MONOMER, MetaCyc_GHYD_467_MONOMER, MetaCyc_GHYD_590_MONOMER, CDVA01_0568, MetaCyc_GHYD_586_MONOMER, CDVA01_1315